CoA synthesis in Propionibacterium acidipropionici ATCC 4875
Subsystem of AGORA 1.03 Propionibacterium acidipropionici ATCC 4875, a genome-scale metabolic model of Propionibacterium acidipropionici ATCC 4875. It holds 12 reactions and 17 genes.

reaction | equation | compartment | EC | gene rule | PMID
acyl-carrier protein synthase | apoprotein + CoA → acyl carrier protein + H+ + adenosine 3,5-bismonophosphate(4-) | cytosol | 2.7.8.7 | g.25121.CDS.2805 or g.25121.CDS.835 | -
ATP:Pantothenate 4-Phosphotransferase | ATP + pantetheine ⇌ ADP + H+ + Pantetheine 4-phosphate | cytosol | - | g.25121.CDS.2481 or g.25121.CDS.2597 | -
Phosphopantetheine Adenylyltransferase (Ec 2.7.7.3) | ATP + H+ + Pantetheine 4-phosphate → Dephospho-CoA + Diphosphate | cytosol | - | 1171373.8.peg.1604 or 1171373.8.peg.2132 or 1171373.8.peg.3136 | -
Dephospho Coenzyme A Kinase | ATP + Dephospho-CoA → ADP + CoA + H+ | cytosol | 2.7.1.24 | 1171373.8.peg.1300 | -
2 dehydropantoate formaldehyde lyase 3 methyl 2 oxobutanoate forming | 2-Dehydropantoate ⇌ 3-methyl-2-oxobutanoate + formaldehyde | cytosol | - | g.25121.CDS.2386 | -
3-methyl-2-oxobutanoate hydroxymethyltransferase | 3-methyl-2-oxobutanoate + H2O + 5,10-Methylenetetrahydrofolate → 2-Dehydropantoate + 5,6,7,8-Tetrahydrofolate | cytosol | 2.1.2.11 | g.25121.CDS.2386 | -
2 dehydropantoate 2 reductase | 2-Dehydropantoate + H+ + NADPH ⇌ NADP+ + (R)-Pantoate | cytosol | - | 1171373.8.peg.134 or 1171373.8.peg.1483 or 1171373.8.peg.1695 or 1171373.8.peg.2790 | -
pantothenate synthase | beta-alanine + ATP + (R)-Pantoate → AMP + H+ + (R)-Pantothenate + Diphosphate | cytosol | 6.3.2.1 | unknown gene | -
Pantothenate Kinase | ATP + (R)-Pantothenate → D-4-Phosphopantothenate + ADP + H+ | cytosol | 2.7.1.33 | 1171373.8.peg.2474 or 1171373.8.peg.2891 | -
Phosphopantothenate-Cysteine Ligase | D-4-Phosphopantothenate + ATP + L-cysteine → N-((R)-4-Phosphopantothenoyl)-L-cysteine + AMP + H+ + Diphosphate | cytosol | 6.3.2, 6.3.2.5 | 1171373.8.peg.1746 | -
Phosphopantothenoylcysteine Decarboxylase | N-((R)-4-Phosphopantothenoyl)-L-cysteine + H+ → CO2 + Pantetheine 4-phosphate | cytosol | 4.1.1.36 | 1171373.8.peg.1746 | -
(R)-4-Phosphopantothenate:L-Cysteine Ligase Ec:6.3.2.5 | D-4-Phosphopantothenate + CTP + L-cysteine → N-((R)-4-Phosphopantothenoyl)-L-cysteine + CMP + H+ + Diphosphate | cytosol | - | g.25121.CDS.1160 | -